One subsystem of EMBL GEMs Clostridium butyricum KNU L09, a genome-scale metabolic model of Clostridium butyricum KNU L09: 9 reactions and 14 genes.
The model file names no subsystems; reactions are grouped by the subsystem or pathway that their identifiers have in BiGG, VMH, KEGG or MetaCyc, so a group may be only a fragment of its pathway.

1. Alanine glyoxylate aminotransferase  irreversible, EC 2.6.1.44
   L-Alanine + Glyoxylate ⇌ Glycine + Pyruvate  (cytosol)
   Genes: WP_058141788.1

2. Glycine hydroxymethyltransferase, reversible, EC 2.1.2.1
   L-Serine + 5,6,7,8-Tetrahydrofolate ⇌ Glycine + H2O + 5,10-Methylenetetrahydrofolate  (cytosol)
   Genes: glyA

3. D-serine dehydrogenase
   NADP+ + D-Serine ⇌ 2-Aminomalonate semialdehyde + H+ + NADPH  (cytosol)
   Genes: WP_003429053.1

4. L-serine dehydrogenase, EC 1.1.1.276
   NADP+ + L-Serine ⇌ 2-Aminomalonate semialdehyde + H+ + NADPH  (cytosol)
   Genes: WP_003429053.1 or WP_058142022.1

5. Glycerate kinase, EC 2.7.1.31
   ATP + (R)-Glycerate → D-Glycerate 2-phosphate + ADP + H+  (cytosol)
   Genes: WP_058141961.1

6. Phosphoglycerate dehydrogenase, EC 1.1.1.95
   3-Phospho-D-glycerate + NAD+ → 3-Phosphohydroxypyruvate + H+ + NADH  (cytosol)
   Genes: WP_058141609.1 or WP_058372044.1

7. Phosphoserine transaminase, EC 2.6.1.52
   3-Phosphohydroxypyruvate + L-Glutamate → 2-Oxoglutarate + O-Phospho-L-serine  (cytosol)
   Genes: serC or WP_058141788.1

8. Phosphoserine phosphatase (L-serine), EC 3.1.3.3
   H2O + O-Phospho-L-serine → Phosphate + L-Serine  (cytosol)
   Genes: FF104_RS04905 or FF104_RS06855 or WP_027637175.1

9. L-serine deaminase, EC 4.3.1.19
   L-Serine → Ammonium + Pyruvate  (cytosol)
   Genes: ilvA or (sdaAA and WP_003424406.1)

Genes: WP_058141788.1, WP_003429053.1, glyA, WP_058141961.1, WP_058142022.1, WP_058141609.1, WP_058372044.1, serC, FF104_RS04905, FF104_RS06855, WP_027637175.1, ilvA, sdaAA, WP_003424406.1

Subsystem: Glycine and Serine Metabolism